DvH_v4.1 (marichards/Dvh_Model): genome-scale metabolic model of an organism or community that the file does not name
File DvH_v4.1.mat in the GitHub repository marichards/Dvh_Model.

The model has 1017 reactions, 951 metabolites and 744 genes. Metabolites by compartment: cytosol 858, extracellular space 93.

Subsystems (reactions, genes):
- Exchange: 962, 680
- Reactions with no subsystem: 48, 78
- Exchange and demand reactions: 7, 0